A KEGG organism pathway
Organism: Clostridium botulinum H04402 065 (Prokaryotes > Bacteria > Clostridia > Clostridium)
Projected from a reference pathway through KEGG orthologs, so not all of it need apply to this organism.

## Reactions
* Ubiquinone + NADH + H+ => Ubiquinol + NAD+. Ubiquinone + NADH + H+ + 4 H+ <=> Ubiquinol + NAD+ + 4 H+ (R11945, EC 7.1.1.2). Catalysed by NADH-quinone oxidoreductase subunit E: H04402_01843; NADH-quinone oxidoreductase subunit F: H04402_01842; NADH-quinone oxidoreductase subunit G: H04402_01841.

## Other genes on the map
* H04402_00145: ATP synthase alpha chain [K02111; EC 7.1.2.2, 7.2.2.1]
* H04402_00147: ATP synthase beta chain [K02112; EC 7.1.2.2, 7.2.2.1]
* H04402_00146: ATP synthase gamma chain [K02115]
* H04402_00144: ATP synthase delta chain [K02113]
* H04402_00148: ATP synthase epsilon chain [K02114]
* H04402_00141: ATP synthase A chain [K02108]
* H04402_00143: ATP synthase B chain [K02109]
* H04402_00142: ATP synthase C chain [K02110]
* H04402_02718: V-type ATP synthase subunit A [K02117; EC 7.1.2.2, 7.2.2.1]
* H04402_02717: V-type ATP synthase subunit B [K02118]
* H04402_02720: V-type ATP synthase subunit C [K02119]
* H04402_02716: V-type ATP synthase subunit D [K02120]
* H04402_02721: V-type ATP synthase subunit E [K02121]
* H04402_02719: V-type ATP synthase subunit F [K02122]
* H04402_02724: V-type ATP synthase subunit G [K02107]
* H04402_02723: V-type ATP synthase subunit I [K02123]
* H04402_02722: V-type ATP synthase subunit K [K02124]
* H04402_02730: manganese-dependent inorganic pyrophosphatase [K15986; EC 3.6.1.1]

The pathway described above: Oxidative phosphorylation - Clostridium botulinum H04402 065
KEGG pathway cbj00190
Class: Metabolism > Energy metabolism

## Modules complete in this genome
* F-type ATPase, prokaryotes and chloroplasts (M00157)
* V/A-type ATPase, prokaryotes (M00159)
